One subsystem of 1840518.6 (emmamglass/bacterialvaginosis_interactions), a genome-scale metabolic model of Gardnerella sp. 30-4: 11 reactions and 8 genes.
The model file names no subsystems; reactions are grouped by the subsystem or pathway that their identifiers have in BiGG, VMH, KEGG or MetaCyc, so a group may be only a fragment of its pathway.
Gene identifiers with a prefix, such as rha:RHA1_ro06665, appear to be sequence matches in KEGG and can belong to other species.

- L-Glutamine + Chorismate ⇌ L-Glutamate + ADC in the cytosol. Aminodeoxychorismate Synthase (EC 2.6.1.85), encoded by rha:RHA1_ro06665.
- Dihydropteroate + ATP + L-Glutamate → ADP + Phosphate + H+ + Dihydrofolate in the cytosol. 7,8-dihydrofolate synthetase (EC 6.3.2.12, 6.3.2.17), encoded by gva:HMPREF0424_0464.
- H2O + GTP → Formamidopyrimidine nucleoside triphosphate + H+ in the cytosol. Gtp 8,9-Hydrolase (EC 3.5.4.16), encoded by fmo:C4N19_01830.
- H2O + Formamidopyrimidine nucleoside triphosphate ⇌ 2,5-Diaminopyrimidine nucleoside triphosphate + Formate + H+ in the cytosol. Formamidopyrimidine Nucleoside Triphosphate Amidohydrolase (EC 3.5.4.16), encoded by fmo:C4N19_01830.
- 2,5-Diaminopyrimidine nucleoside triphosphate ⇌ 2,5-Diamino-6-(5'-triphosphoryl-3',4'-trihydroxy-2'-oxopentyl)- amino-4-oxopyrimidine in the cytosol. 2,5-Diaminopyrimidine Nucleoside Triphosphate Mutase (EC 3.5.4.16), encoded by fmo:C4N19_01830.
- 2,5-Diamino-6-(5'-triphosphoryl-3',4'-trihydroxy-2'-oxopentyl)- amino-4-oxopyrimidine → 7,8-Dihydroneopterin 3'-triphosphate + H2O in the cytosol. 2-Amino-4-Hydroxy-6-(Erythro-1,2,3-Trihydroxypropyl) Dihydropteridine Triphosphate Hydrolase (EC 3.5.4.16), encoded by fmo:C4N19_01830.
- H2O + GTP → 8-amino-2,12,12-trihydroxy-4,4a,5a,6,9,10,11,11a,12,12a-decahydro-[1,3,2]dioxaphosphinino[4',5':5,6]pyrano[3,2-g]pteridine 2-oxide + PPi + H+ in the cytosol. Molybdenum Cofactor Biosynthesis Protein 1 (EC 4.1.99.18), encoded by mtuh:I917_06110.
- Dihydroneopterin ⇌ Glycolaldehyde + 6-hydroxymethyl dihydropterin in the cytosol. Dihydroneopterin Aldolase (EC 4.1.2.25), encoded by gvg:HMPREF0421_20443 or xya:ET471_03330.
- 6-hydroxymethyl dihydropterin + ATP ⇌ 2-Amino-4-hydroxy-6-hydroxymethyl-7-8-dihydropteridinediphosphate + AMP + 2 H+ in the cytosol. 2-amino-4-hydroxy-6-hydroxymethyldihydropteridine diphosphokinase (EC 2.7.6.3), encoded by gvg:HMPREF0421_20443 or gva:HMPREF0424_0664 or xya:ET471_03330.
- ABEE + 2-Amino-4-hydroxy-6-hydroxymethyl-7-8-dihydropteridinediphosphate → PPi + Dihydropteroate in the cytosol. (2-amino-4-hydroxy-7,8-dihydropteridin-6-yl)methyl-diphosphate:4-aminobenzoate 2-amino-4-hydroxydihydropteridine-6-methenyltransferase (EC 2.5.1.15), encoded by gva:HMPREF0424_0665.
- ABEE + 6-hydroxymethyl dihydropterin ⇌ H2O + Dihydropteroate in the cytosol. 2-Amino-4-hydroxy-6-hydroxymethyl-7,8-dihydropteridine:4- (EC 2.5.1.15), encoded by gva:HMPREF0424_0665.

Subsystem: Folate biosynthesis